One subsystem of iNRG857_1313 (pascalaldo/bigg_models_data), a genome-scale metabolic model of an organism or community that the file does not name: 46 reactions and 89 genes.
The model file names no subsystems; reactions are grouped by the subsystem or pathway that their identifiers have in BiGG, VMH, KEGG or MetaCyc, so a group may be only a fragment of its pathway.

- ADP [cytosol] + 4 H+ [periplasm] + Phosphate [cytosol] <-> ATP [cytosol] + H2O [cytosol] + 3 H+ [cytosol]. ATP synthase (four protons for one ATP) (periplasm) (EC 3.6.3.14), encoded by ((NRG857_18605 and NRG857_18610 and NRG857_18615) and (NRG857_18580 and NRG857_18585 and NRG857_18590 and NRG857_18595 and NRG857_18600) and NRG857_18620) or ((NRG857_18605 and NRG857_18610 and NRG857_18615) and (NRG857_18580 and NRG857_18585 and NRG857_18590 and NRG857_18595 and NRG857_18600)).
- gamma-butyrobetainyl-CoA + L-Carnitine <-> L-Carnitinyl-CoA + gamma-butyrobetaine in the cytosol. gamma-butyrobetainyl-CoA: carnitine CoA transferase (EC 2.8.3.21), encoded by NRG857_00200.
- L-Carnitinyl-CoA <-> D-carnitinyl-CoA in the cytosol. carnitine-CoA racemase (EC 5.1.1), encoded by NRG857_00190.
- L-Carnitine + crotonobetainyl-CoA <-> L-Carnitinyl-CoA + crotonobetaine in the cytosol. crotonobetainyl-CoA: carnitine CoA transferase (EC 2.8.3.21), encoded by NRG857_00200.
- L-Carnitinyl-CoA <-> crotonobetainyl-CoA + H2O in the cytosol. Carnityl-CoA dehydratse (EC 4.2.1.149), encoded by NRG857_00190.
- ATP + CoA + crotonobetaine -> ADP + crotonobetainyl-CoA + Phosphate in the cytosol. Crotonobetaine-CoA Ligase, encoded by NRG857_00195.
- ATP + CoA + L-Carnitine -> ADP + L-Carnitinyl-CoA + Phosphate in the cytosol. Carnitine-CoA Ligase, encoded by NRG857_00195.
- ATP + CoA + D-Carnitine -> ADP + D-carnitinyl-CoA + Phosphate in the cytosol. D-Carnitine-CoA Ligase, encoded by NRG857_00195.
- 2 H+ [cytosol] + 0.5 O2 [cytosol] + Ubiquinol-8 [cytosol] -> H2O [cytosol] + 2 H+ [periplasm] + Ubiquinone-8 [cytosol]. cytochrome oxidase bd (ubiquinol-8: 2 protons) (periplasm), encoded by (NRG857_04450 and NRG857_04455) or (NRG857_03260 and NRG857_03265).
- 4 H+ [cytosol] + 0.5 O2 [cytosol] + Ubiquinol-8 [cytosol] -> H2O [cytosol] + 4 H+ [periplasm] + Ubiquinone-8 [cytosol]. cytochrome oxidase bo3 (ubiquinol-8: 4 protons) (periplasm), encoded by NRG857_02020 and NRG857_02025 and NRG857_02030 and NRG857_02035.
- Formate [periplasm] + 2 H+ [cytosol] + Ubiquinone-8 [cytosol] -> CO2 [periplasm] + H+ [periplasm] + Ubiquinol-8 [cytosol]. formate dehydrogenase (quinone-8) (periplasm), encoded by (NRG857_19430 and NRG857_19435 and NRG857_07305) or (NRG857_07300 and NRG857_07310 and NRG857_07315).
- Glycerol 3-phosphate + Ubiquinone-8 -> Dihydroxyacetone phosphate + Ubiquinol-8 in the cytosol. glycerol-3-phosphate dehydrogenase (ubiquinone-8), encoded by (NRG857_11360 and NRG857_11365 and NRG857_11370) or NRG857_16955.
- D-Glucose [periplasm] + H2O [periplasm] + Ubiquinone-8 [cytosol] -> D-Gluconate [periplasm] + H+ [periplasm] + Ubiquinol-8 [cytosol]. Glucose dehydrogenase (ubiquinone-8 as acceptor) (periplasm), encoded by NRG857_00645 or NRG857_03765.
- H2 [cytosol] + 2 H+ [cytosol] + Ubiquinone-8 [cytosol] -> 2 H+ [periplasm] + Ubiquinol-8 [cytosol]. hydrogenase (ubiquinone-8: 2 protons) (periplasm), encoded by (NRG857_04420 and NRG857_04425 and NRG857_04430) or (NRG857_14860 and NRG857_14865 and NRG857_14870 and NRG857_14875) or (NRG857_13310 and NRG857_13315 and NRG857_13320 and NRG857_13325 and NRG857_13330 and NRG857_13335).
- D-Lactate + Ubiquinone-8 -> Pyruvate + Ubiquinol-8 in the cytosol. D-lactate dehydrogenase, encoded by NRG857_10825.
- H2O + Pyruvate + Ubiquinone-8 -> Acetate + CO2 + Ubiquinol-8 in the cytosol. pyruvate oxidase, encoded by NRG857_03935.
- 4 H+ [cytosol] + NADH [cytosol] + Ubiquinone-8 [cytosol] -> 3 H+ [periplasm] + NAD+ [cytosol] + Ubiquinol-8 [cytosol]. NADH dehydrogenase (ubiquinone-8 & 3 protons) (periplasm) (EC 1.6.5.3), encoded by NRG857_11525 and NRG857_11530 and NRG857_11535 and NRG857_11540 and NRG857_11545 and NRG857_11550 and NRG857_11555 and NRG857_11560 and NRG857_11565 and NRG857_11570 and NRG857_11575 and NRG857_11580 and NRG857_11585.
- H+ + NADH + Ubiquinone-8 -> NAD+ + Ubiquinol-8 in the cytosol. NADH dehydrogenase (ubiquinone-8 ), encoded by NRG857_05350.
- H+ + NADPH + Ubiquinone-8 -> NADP+ + Ubiquinol-8 in the cytosol. NADPH Quinone Reductase (Ubiquinone-8), encoded by NRG857_15045.
- NAD+ + NADPH -> NADH + NADP+ in the cytosol. NAD transhydrogenase (EC 1.6.1.1, 1.6.1.2, 1.6.1.3), encoded by NRG857_19805 or (NRG857_08025 and NRG857_08030).
- 2 H+ [cytosol] + Nitrate [cytosol] + Ubiquinol-8 [cytosol] -> H2O [cytosol] + 2 H+ [periplasm] + Nitrite [cytosol] + Ubiquinone-8 [cytosol]. Nitrate reductase (Ubiquinol-8) (periplasm), encoded by (NRG857_07270 and NRG857_07275 and NRG857_06275 and NRG857_06270) or (NRG857_06270 and NRG857_06275 and NRG857_06280 and NRG857_06285).
- 5 H+ + 3 NADH + Nitrite -> 2 H2O + 3 NAD+ + Ammonium in the cytosol. nitrite Reductase (NADH) (EC 1.7.1.15, 1.7.1.4), encoded by NRG857_16685 and NRG857_16690.
- 2 O2 + Ubiquinol-8 -> 2 H+ + 2 Superoxide anion + Ubiquinone-8 in the cytosol. quinol monooxygenase (Ubiquinol-8), encoded by NRG857_15050.
- Ubiquinone-8 + Succinate -> Fumarate + Ubiquinol-8 in the cytosol. succinate dehydrogenase (irreversible), encoded by NRG857_03210 and NRG857_03215 and NRG857_03220 and NRG857_03225.
- 2 H+ [periplasm] + NADH [cytosol] + NADP+ [cytosol] -> 2 H+ [cytosol] + NAD+ [cytosol] + NADPH [cytosol]. NAD(P) transhydrogenase (periplasm) (EC 1.6.1.1), encoded by NRG857_08025 and NRG857_08030.
- H+ + NADPH + Oxidized thioredoxin -> NADP+ + Reduced thioredoxin in the cytosol. thioredoxin reductase (NADPH) (EC 1.6.4.5, 1.8.1.9), encoded by (NRG857_18775 and NRG857_04050) or (NRG857_04050 and NRG857_12825).
- 2 H+ [cytosol] + Menaquinol 8 [cytosol] + 0.5 O2 [cytosol] -> H2O [cytosol] + 2 H+ [periplasm] + Menaquinone 8 [cytosol]. cytochrome oxidase bd (menaquinol-8: 2 protons) (periplasm), encoded by NRG857_04450 and NRG857_04455.
- Formate [periplasm] + 2 H+ [cytosol] + Menaquinone 8 [cytosol] -> CO2 [periplasm] + H+ [periplasm] + Menaquinol 8 [cytosol]. Formate Dehydrogenase (menaquinone-8) (periplasm), encoded by (NRG857_07300 and NRG857_07310 and NRG857_07315) or (NRG857_19430 and NRG857_19435 and NRG857_07305).
- Dimethyl sulfoxide + Menaquinol 8 -> Dimethyl sulfide + H2O + Menaquinone 8 in the cytosol. Dimethyl sulfoxide reductase (Menaquinol 8), encoded by NRG857_07945 and NRG857_07950 and NRG857_07960 and NRG857_07965.
- Glycerol 3-phosphate + Menaquinone 8 -> Dihydroxyacetone phosphate + Menaquinol 8 in the cytosol. glycerol-3-phosphate dehydrogenase (menaquinone-8), encoded by NRG857_11360 and NRG857_11365 and NRG857_11370.
- Dimethyl sulfoxide [periplasm] + Menaquinol 8 [cytosol] -> Dimethyl sulfide [periplasm] + H2O [periplasm] + Menaquinone 8 [cytosol]. Dimethyl sulfoxide reductase (Menaquinol 8) (periplasm), encoded by NRG857_09385 and NRG857_09390.
- H2 [cytosol] + 2 H+ [cytosol] + Menaquinone 8 [cytosol] -> 2 H+ [periplasm] + Menaquinol 8 [cytosol]. Hydrogenase (menaquinone8: 2 protons) (periplasm), encoded by (NRG857_04420 and NRG857_04425 and NRG857_04430) or (NRG857_14860 and NRG857_14865 and NRG857_14870 and NRG857_14875).
- 2 H+ [cytosol] + Menaquinol 8 [cytosol] + Nitrate [cytosol] -> H2O [cytosol] + 2 H+ [periplasm] + Menaquinone 8 [cytosol] + Nitrite [cytosol]. Nitrate reductase (Menaquinol-8) (periplasm), encoded by (NRG857_07270 and NRG857_07275 and NRG857_06275 and NRG857_06270) or (NRG857_06270 and NRG857_06275 and NRG857_06280 and NRG857_06285).
- H+ + Menaquinone 8 + NADH -> Menaquinol 8 + NAD+ in the cytosol. NADH dehydrogenase (menaquinone-8 & 0 protons), encoded by NRG857_05350.
- Menaquinol 8 + 2 O2 -> 2 H+ + Menaquinone 8 + 2 Superoxide anion in the cytosol. quinol monooxygenase (menaquinol 8), encoded by NRG857_15050.
- 4 H+ [cytosol] + Menaquinone 8 [cytosol] + NADH [cytosol] -> 3 H+ [periplasm] + Menaquinol 8 [cytosol] + NAD+ [cytosol]. NADH dehydrogenase (menaquinone-8 & 3 protons) (periplasm) (EC 1.6.5.3), encoded by NRG857_11525 and NRG857_11530 and NRG857_11535 and NRG857_11540 and NRG857_11545 and NRG857_11550 and NRG857_11555 and NRG857_11560 and NRG857_11565 and NRG857_11570 and NRG857_11575 and NRG857_11580 and NRG857_11585.
- H+ + Menaquinol 8 + Trimethylamine N-oxide -> H2O + Menaquinone 8 + trimethylamine in the cytosol. Trimethylamine N-oxide reductase (menaquinol 8), encoded by NRG857_07945 and NRG857_07950 and NRG857_07960 and NRG857_07965.
- H+ + Menaquinone 8 + NADPH -> Menaquinol 8 + NADP+ in the cytosol. NADPH Quinone Reductase (Menaquinone-8), encoded by NRG857_15045.
- H+ [periplasm] + Menaquinol 8 [cytosol] + Trimethylamine N-oxide [periplasm] -> H2O [periplasm] + Menaquinone 8 [cytosol] + trimethylamine [periplasm]. Trimethylamine N-oxide reductase (menaquinol 8) (periplasm), encoded by (NRG857_04835 and NRG857_04840) or (NRG857_09385 and NRG857_09390).
- 2-Demethylmenaquinol 8 [cytosol] + Dimethyl sulfoxide [periplasm] -> 2-Demethylmenaquinone 8 [cytosol] + Dimethyl sulfide [periplasm] + H2O [periplasm]. Dimethyl sulfoxide reductase (Demethylmenaquinol 8) (periplasm), encoded by NRG857_09385 and NRG857_09390.
- 2-Demethylmenaquinone 8 + Glycerol 3-phosphate -> 2-Demethylmenaquinol 8 + Dihydroxyacetone phosphate in the cytosol. glycerol-3-phosphate dehydrogenase (demethylmenaquinone-8) (EC 1.1.99.5), encoded by NRG857_11360 and NRG857_11365 and NRG857_11370.
- 2-Demethylmenaquinol 8 [cytosol] + H+ [periplasm] + Trimethylamine N-oxide [periplasm] -> 2-Demethylmenaquinone 8 [cytosol] + H2O [periplasm] + trimethylamine [periplasm]. Trimethylamine N-oxide reductase (demethylmenaquinol 8) (periplasm), encoded by (NRG857_04835 and NRG857_04840) or (NRG857_09385 and NRG857_09390).
- 2-Demethylmenaquinone 8 [cytosol] + H2 [cytosol] + 2 H+ [cytosol] -> 2-Demethylmenaquinol 8 [cytosol] + 2 H+ [periplasm]. Hydrogenase (Demethylmenaquinone-8: 2 protons) (periplasm) (EC 1.18.99.1), encoded by (NRG857_04420 and NRG857_04425 and NRG857_04430) or (NRG857_14860 and NRG857_14865 and NRG857_14870 and NRG857_14875).
- 2-Demethylmenaquinone 8 [cytosol] + 4 H+ [cytosol] + NADH [cytosol] -> 2-Demethylmenaquinol 8 [cytosol] + 3 H+ [periplasm] + NAD+ [cytosol]. NADH dehydrogenase (demethylmenaquinone-8 & 3 protons) (periplasm) (EC 1.6.5.3), encoded by NRG857_11525 and NRG857_11530 and NRG857_11535 and NRG857_11540 and NRG857_11545 and NRG857_11550 and NRG857_11555 and NRG857_11560 and NRG857_11565 and NRG857_11570 and NRG857_11575 and NRG857_11580 and NRG857_11585.
- 2-Demethylmenaquinone 8 + H+ + NADH -> 2-Demethylmenaquinol 8 + NAD+ in the cytosol. NADH dehydrogenase (demethylmenaquinone-8 & 0 protons), encoded by NRG857_05350.
- 2-Demethylmenaquinone 8 + H+ + NADPH -> 2-Demethylmenaquinol 8 + NADP+ in the cytosol. NADPH Quinone Reductase (2-Demethylmenaquinone-8), encoded by NRG857_15045.

Subsystem: Oxidative Phosphorylation